# Starch and sucrose metabolism - Rhodococcus sp. M8
KEGG pathway rhmm00500
Organism: Rhodococcus sp. M8 (Prokaryotes > Bacteria > Actinomycetota > Rhodococcus)
Genes are placed on KEGG's reference pathway by orthology. The organism may not use every step.
Only part of this genome's gene assignments is listed here.
Class: Metabolism > Carbohydrate metabolism

## Trehalose biosynthesis, D-glucose-1P => trehalose (module M00565, partly present)
(1) D-Glucose 1-phosphate => ADP-glucose. ATP + D-Glucose 1-phosphate <=> Diphosphate + ADP-glucose (R00948, EC 2.7.7.27). Catalysed by glucose-1-phosphate adenylyltransferase: glgC (ISO16_25960).
(2) ADP-glucose => Amylose. Reaction R02421.
(3) Amylose => Starch. Reaction R02110.
(4) Starch => Maltodextrin. Starch + n H2O <=> (n+1) Maltodextrin (R11261, EC 3.2.1.68). Catalysed by isoamylase: glgX (ISO16_04825), glgX (ISO16_06280).
(5) Maltodextrin <=> 1-alpha-D-[(1->4)-alpha-D-Glucosyl](n-1)-alpha-D-glucopyranoside (R01824, EC 5.4.99.15). Catalysed by (1->4)-alpha-D-glucan 1-alpha-D-glucosylmutase: treY (ISO16_04830).
(6) 1-alpha-D-[(1->4)-alpha-D-Glucosyl](n-1)-alpha-D-glucopyranoside => alpha,alpha-Trehalose. 1-alpha-D-[(1->4)-alpha-D-Glucosyl](n-1)-alpha-D-glucopyranoside + H2O <=> alpha,alpha-Trehalose + Maltodextrin (R11256, EC 3.2.1.141). Catalysed by maltooligosyltrehalose trehalohydrolase: treZ (ISO16_04930).

## Further reactions
- Starch => D-Glucose 1-phosphate. Starch + Orthophosphate <=> Amylose + D-Glucose 1-phosphate (R02111, EC 2.4.1.1). Catalysed by glycogen phosphorylase: glgP (ISO16_00070); 4-alpha-glucanotransferase: malQ (ISO16_27280).
- D-Glucose 6-phosphate <=> D-Fructose 6-phosphate (R00771, EC 5.3.1.9). Catalysed by glucose-6-phosphate isomerase: pgi (ISO16_14970), pgi (ISO16_24235).
- alpha,alpha'-Trehalose 6-phosphate => alpha,alpha-Trehalose. alpha,alpha'-Trehalose 6-phosphate + H2O <=> alpha,alpha-Trehalose + Orthophosphate (R02778, EC 3.1.3.12). Catalysed by trehalose 6-phosphate phosphatase: otsB (ISO16_00380), otsB (ISO16_20195), otsB (ISO16_21045).
- Starch <=> Dextrin + Maltose (R02112, EC 3.2.1.1). Catalysed by maltose alpha-D-glucosyltransferase / alpha-amylase: treS (ISO16_23375).
- Maltose <=> alpha,alpha-Trehalose (R01557, EC 5.4.99.16). Catalysed by maltose alpha-D-glucosyltransferase / alpha-amylase: treS.
- Maltose => D-Glucose + Amylose. Amylose + n D-Glucose <=> n Maltose (R05196, EC 2.4.1.25). Catalysed by 4-alpha-glucanotransferase: malQ.
- Maltodextrin => Maltose. Maltodextrin + H2O <=> Maltose (R11262, EC 3.2.1.1). Catalysed by maltose alpha-D-glucosyltransferase / alpha-amylase: treS.

## Modules complete in this genome
- Glycogen biosynthesis, glucose-1P => glycogen/starch (M00854)
